AGORA2 Escherichia coli NCCP15657: Lysine metabolism
Organism: Escherichia coli NCCP15657
21 reactions and 24 genes.

- N2-Acetyl-L-aminoadipyl-delta-phosphate + NADPH -> N2-Acetyl-L-aminoadipate semialdehyde + NADP+ + phosphate in the cytosol. Lysine biosynthesis AAA pathway 2/AcetylCoA to Lysine, encoded by WP_000799956.1 or WAK_RS0108765 or WP_001289165.1. MetaNetX MNXR22677.
- H2O + Lysopine + NADP+ <-> H+ + L-lysine + NADPH + Pyruvate in the cytosol. N2-(D-1-carboxylethyl)-L-lysine:NADP+ oxidoreductase (L-lysine-forming), encoded by WP_001295331.1 or WAK_RS0118520.
- L-lysine <-> (3S)-3,6-Diaminohexanoate in the cytosol. Lysine 2,3-aminomutase (EC 5.4.3.2), encoded by WAK_RS0101875. MetaNetX MNXR3345.
- H+ + L-lysine -> 1,5-Diaminopentane + CO2 in the cytosol. lysine decarboxylase (EC 4.1.1.18), encoded by (WP_001295380.1 or WP_000978647.1) or WAK_RS0101795 or WAK_RS0103260. MetaNetX MNXR3346.
- 1,5-Diaminopentane + 2-Oxoglutarate -> L-glutamate + H2O + H+ + Piperideine in the cytosol. Cadaverine aminotranferase, no gene assigned.
- 5-Aminopentanoate + 2-Oxoglutarate <-> L-glutamate + 5-Oxopentanoate in the cytosol. 5-aminopentanoate:2-oxoglutarate aminotransferase (EC 2.6.1.48), no gene assigned. MetaNetX MNXR30727.
- 2-Oxoglutarate + N-Succinyl-LL-2,6-diaminoheptanedioate <-> L-glutamate + N-Succinyl-2-L-amino-6-oxoheptanedioate in the cytosol. succinyldiaminopimelate transaminase (EC 2.6.1.17), encoded by 1169863.3.1666_8.peg. MetaNetX MNXR32377.
- H2O + NAD+ + 5-Oxopentanoate <-> Glutarate + 2 H+ + NADH in the cytosol. glutarate-semialdehyde:NAD+ oxidoreductase (EC 1.2.1.20), no gene assigned. MetaNetX MNXR4009.
- ATP + CoA + Glutarate -> ADP + glutaryl-CoA(5-) + phosphate in the cytosol. glutaryl-CoA synthetase (EC 6.2.1.6), no gene assigned.
- 2 H2O + NAD+ + Piperideine -> 5-Aminopentanoate + H+ + NADH in the cytosol. Piperideine dehydrogenase (EC 1.5.1), no gene assigned.
- L-lysine <-> D-lysine in the cytosol. Lysine racemase, encoded by WAK_RS0110700 or WAK_RS0107985.
- D-lysine <-> 2,5-Diaminohexanoate in the cytosol. D-2,6-Diaminohexanoic acid 5,6-aminomutase, encoded by WP_000045290.1.
- L-Aspartate 4-semialdehyde + Pyruvate <-> 4-hydroxy-tetrahydrodipicolinate + H2O + H+ in the cytosol. 4-hydroxy-tetrahydrodipicolinate synthase, encoded by 1169863.3.2276.peg.
- 4-hydroxy-tetrahydrodipicolinate + H+ + NADH <-> H2O + NAD+ + 2,3,4,5-Tetrahydrodipicolinate in the cytosol. 4-hydroxy-tetrahydrodipicolinate reductase, encoded by 1169863.3.514.peg.
- H2O + Succinyl-CoA + 2,3,4,5-Tetrahydrodipicolinate -> CoA + N-Succinyl-2-L-amino-6-oxoheptanedioate in the cytosol. tetrahydrodipicolinate succinylase (EC 2.3.1.117), encoded by 1169863.3.651.peg. MetaNetX MNXR5036.
- H2O + N6-Acetyl-LL-2,6-diaminoheptanedioate <-> LL-2,6-Diaminoheptanedioate + Acetate in the cytosol. N-acetyl-L,L-diaminopimelate deacetylase (EC 3.5.1.47), encoded by 1169863.3.1557_17.peg. MetaNetX MNXR6536.
- LL-2,6-Diaminoheptanedioate <-> meso-2,6-Diaminoheptanedioate in the cytosol. diaminopimelate epimerase (EC 5.1.1.7), encoded by WAK_RS0107800 or WP_001160654.1. MetaNetX MNXR1432.
- meso-2,6-Diaminoheptanedioate + H+ -> CO2 + L-lysine in the cytosol. diaminopimelate decarboxylase (EC 4.1.1.20), encoded by 1169863.3.1572_22.peg or 1169863.3.1968_21.peg. MetaNetX MNXR1430.
- S-Adenosyl-L-methionine + Peptidyl-L-lysine -> Protein N6-Methyl-L-Lysine + S-Adenosyl-L-homocysteine in the cytosol. HMR 6975 (EC 2.1.1.43), encoded by WAK_RS0110185. Rhea 51739; KEGG R03875.
- Protein N6-Methyl-L-Lysine + S-Adenosyl-L-methionine -> Protein N6,N6-dimethyl-L-lysine + S-Adenosyl-L-homocysteine in the cytosol. S-Adenosyl-L-Methionine:Cytochrome-C-L-Lysine N6-Methyltransferase (EC 2.1.1.43), encoded by WAK_RS0110185. Rhea 54199; KEGG R04866.
- H2O + N-Succinyl-LL-2,6-diaminoheptanedioate -> LL-2,6-Diaminoheptanedioate + Succinate in the cytosol. succinyl-diaminopimelate desuccinylase (EC 3.5.1.18), encoded by 1169863.3.2268.peg. MetaNetX MNXR4792.